Pathway: Metabolic pathways - Anaerotruncus colihominis (part 2 of 5)
KEGG pathway acol01100
Organism: Anaerotruncus colihominis (Prokaryotes > Bacteria > Clostridia > Anaerotruncus)
The steps and any description are KEGG's general ones. This genome's genes are matched to them by orthology.

Proline biosynthesis, glutamate => proline (module M00015, complete in this genome)
Step 2: L-Glutamyl 5-phosphate <=> L-Glutamate 5-semialdehyde. L-Glutamate 5-semialdehyde + Orthophosphate + NADP+ <=> L-Glutamyl 5-phosphate + NADPH + H+ (R03313, EC 1.2.1.41). Catalysed by glutamate-5-semialdehyde dehydrogenase: K5I23_04945.
Step 3: L-Glutamate 5-semialdehyde <=> (S)-1-Pyrroline-5-carboxylate. L-Glutamate 5-semialdehyde <=> (S)-1-Pyrroline-5-carboxylate + H2O (R03314). Non-enzymatic.
Step 4: (S)-1-Pyrroline-5-carboxylate <=> L-Proline. L-Proline + NADP+ <=> (S)-1-Pyrroline-5-carboxylate + NADPH + H+ (R01251, EC 1.5.1.2). Catalysed by pyrroline-5-carboxylate reductase: proC (K5I23_06195).

Arginine biosynthesis, ornithine => arginine (module M00844, complete in this genome)
Step 1: Carbamoyl phosphate + L-Ornithine <=> L-Citrulline. Carbamoyl phosphate + L-Ornithine <=> Orthophosphate + L-Citrulline (R01398, EC 2.1.3.3). Catalysed by ornithine carbamoyltransferase: argF (K5I23_07685).
Step 2: L-Citrulline + L-Aspartate <=> N-(L-Arginino)succinate. ATP + L-Citrulline + L-Aspartate <=> AMP + Diphosphate + N-(L-Arginino)succinate (R01954, EC 6.3.4.5). Catalysed by argininosuccinate synthase: K5I23_07655.
Step 3: N-(L-Arginino)succinate <=> L-Arginine + Fumarate. N-(L-Arginino)succinate <=> Fumarate + L-Arginine (R01086, EC 4.3.2.1). Catalysed by argininosuccinate lyase: argH (K5I23_07660).

GDP-Man biosynthesis, Fru-6P => GDP-Man (module M01000, complete in this genome)
Step 1: D-Fructose 6-phosphate <=> D-Mannose 6-phosphate. D-Mannose 6-phosphate <=> D-Fructose 6-phosphate (R00772, EC 5.3.1.8). Catalysed by mannose-6-phosphate isomerase: K5I23_08785.
Step 2: D-Mannose 6-phosphate <=> D-Mannose 1-phosphate (R01818, EC 5.4.2.8). Catalysed by mannose-1-phosphate guanylyltransferase / phosphomannomutase: K5I23_12000.
Step 3: D-Mannose 1-phosphate <=> GDP-mannose. GTP + D-Mannose 1-phosphate <=> Diphosphate + GDP-mannose (R00885, EC 2.7.7.13). Catalysed by mannose-1-phosphate guanylyltransferase / phosphomannomutase: K5I23_12000.

Cysteine biosynthesis, serine => cysteine (module M00021, complete in this genome)
Step 1: L-Serine <=> O-Acetyl-L-serine. L-Serine + Acetyl-CoA <=> O-Acetyl-L-serine + CoA (R00586, EC 2.3.1.30). Catalysed by serine O-acetyltransferase: cysE (K5I23_03815), K5I23_08950.
Step 2: O-Acetyl-L-serine + Hydrogen sulfide <=> L-Cysteine. O-Acetyl-L-serine + Hydrogen sulfide <=> L-Cysteine + Acetate (R00897, EC 2.5.1.47). Catalysed by cysteine synthase: cysK (K5I23_03895), cysK (K5I23_12570).

Cobalamin biosynthesis, anaerobic, uroporphyrinogen III => sirohydrochlorin => cobyrinate a,c-diamide (module M00924, partly present)
Step 1: Uroporphyrinogen III <=> Precorrin 2. 2 S-Adenosyl-L-methionine + Uroporphyrinogen III <=> 2 S-Adenosyl-L-homocysteine + Precorrin 2 (R03194, EC 2.1.1.107). Catalysed by uroporphyrinogen III methyltransferase / synthase: cobA (K5I23_01410).
Step 2: Precorrin 2 <=> Sirohydrochlorin. Reaction R03947. No gene is listed for this step.
Step 3: Sirohydrochlorin <=> Cobalt-sirohydrochlorin. Sirohydrochlorin + Cobalt ion <=> Cobalt-sirohydrochlorin + 2 H+ (R05807, EC 4.99.1.3). Catalysed by sirohydrochlorin cobaltochelatase: K5I23_04190.
Step 4: Cobalt-sirohydrochlorin <=> Cobalt-factor III. Cobalt-sirohydrochlorin + S-Adenosyl-L-methionine <=> Cobalt-factor III + S-Adenosyl-L-homocysteine (R05808, EC 2.1.1.151). Catalysed by precorrin-2/cobalt-factor-2 C20-methyltransferase: cobI (K5I23_15320).
Step 5: Cobalt-factor III <=> Cobalt-precorrin 4. S-Adenosyl-L-methionine + Cobalt-factor III + Reduced acceptor <=> S-Adenosyl-L-homocysteine + Cobalt-precorrin 4 + Acceptor (R11580, EC 2.1.1.272). Catalysed by precorrin-3B C17-methyltransferase / cobalt-factor III methyltransferase: cobJ (K5I23_04195).
Step 6: Cobalt-precorrin 4 <=> Cobalt-precorrin 5A. Cobalt-precorrin 4 + S-Adenosyl-L-methionine <=> Cobalt-precorrin 5A + S-Adenosyl-L-homocysteine (R05810, EC 2.1.1.271). Catalysed by precorrin-4/cobalt-precorrin-4 C11-methyltransferase: cobM (K5I23_15325).
Step 7: Cobalt-precorrin 5A <=> Cobalt-precorrin 5B. Cobalt-precorrin 5A + H2O <=> Cobalt-precorrin 5B + Acetaldehyde (R07772, EC 3.7.1.12). Catalysed by cobalt-precorrin 5A hydrolase: K5I23_15330.
Step 8: Cobalt-precorrin 5B <=> Cobalt-precorrin 6. Cobalt-precorrin 5B + S-Adenosyl-L-methionine <=> Cobalt-precorrin 6 + S-Adenosyl-L-homocysteine (R07773, EC 2.1.1.195). Catalysed by cobalt-precorrin-5B (C1)-methyltransferase: cbiD (K5I23_15315).
Step 9: Cobalt-precorrin 6 <=> Cobalt-dihydro-precorrin 6. Cobalt-precorrin 6 + NADH + H+ <=> Cobalt-dihydro-precorrin 6 + NAD+ (R05812, EC 1.3.1.106). Catalysed by precorrin-6A/cobalt-precorrin-6A reductase: cobK (K5I23_15335).
Step 10: Cobalt-dihydro-precorrin 6 <=> Cobalt-precorrin 7. Cobalt-dihydro-precorrin 6 + S-Adenosyl-L-methionine <=> Cobalt-precorrin 7 + S-Adenosyl-L-homocysteine + CO2 (R07774, EC 2.1.1.196). Catalysed by precorrin-6B C5,15-methyltransferase / cobalt-precorrin-6B C5,C15-methyltransferase: cbiE (K5I23_15340).
Step 11: Cobalt-precorrin 7 <=> Cobalt-precorrin 8. Cobalt-precorrin 7 + S-Adenosyl-L-methionine <=> Cobalt-precorrin 8 + S-Adenosyl-L-homocysteine (R07775, EC 2.1.1.289). Catalysed by precorrin-6B C5,15-methyltransferase / cobalt-precorrin-6B C5,C15-methyltransferase: cbiE.
Step 12: Cobalt-precorrin 8 <=> Cobyrinate (R05814, EC 5.4.99.60). Catalysed by precorrin-8X/cobalt-precorrin-8 methylmutase: K5I23_15395.
Step 13: Cobyrinate <=> Cob(II)yrinate a,c diamide. Cobyrinate + 2 L-Glutamine + 2 ATP + 2 H2O <=> Cob(II)yrinate a,c diamide + 2 L-Glutamate + 2 ADP + 2 Orthophosphate (R05815, EC 6.3.5.11). Catalysed by cobyrinic acid a,c-diamide synthase: K5I23_15345.

De novo purine biosynthesis, PRPP + glutamine => IMP (module M00048, partly present)
Step 1: 5-Phospho-alpha-D-ribose 1-diphosphate + L-Glutamine <=> 5-Phosphoribosylamine. 5-Phosphoribosylamine + Diphosphate + L-Glutamate <=> L-Glutamine + 5-Phospho-alpha-D-ribose 1-diphosphate + H2O (R01072, EC 2.4.2.14). Catalysed by amidophosphoribosyltransferase: purF (K5I23_14365).
Step 2: 5-Phosphoribosylamine <=> 5'-Phosphoribosylglycinamide. ATP + 5-Phosphoribosylamine + Glycine <=> ADP + Orthophosphate + 5'-Phosphoribosylglycinamide (R04144, EC 6.3.4.13). Catalysed by phosphoribosylamine---glycine ligase: purD (K5I23_14390).
Step 3: 5'-Phosphoribosylglycinamide <=> 5'-Phosphoribosyl-N-formylglycinamide. 10-Formyltetrahydrofolate + 5'-Phosphoribosylglycinamide <=> Tetrahydrofolate + 5'-Phosphoribosyl-N-formylglycinamide (R04325, EC 2.1.2.2). Catalysed by phosphoribosylglycinamide formyltransferase 1: purN (K5I23_14375).
Step 4: 5'-Phosphoribosyl-N-formylglycinamide <=> 2-(Formamido)-N1-(5'-phosphoribosyl)acetamidine. ATP + 5'-Phosphoribosyl-N-formylglycinamide + L-Glutamine + H2O <=> ADP + Orthophosphate + 2-(Formamido)-N1-(5'-phosphoribosyl)acetamidine + L-Glutamate (R04463, EC 6.3.5.3). Catalysed by phosphoribosylformylglycinamidine synthase: K5I23_09160.
Step 5: 2-(Formamido)-N1-(5'-phosphoribosyl)acetamidine <=> Aminoimidazole ribotide. ATP + 2-(Formamido)-N1-(5'-phosphoribosyl)acetamidine <=> ADP + Orthophosphate + Aminoimidazole ribotide (R04208, EC 6.3.3.1). Catalysed by phosphoribosylformylglycinamidine cyclo-ligase: purM (K5I23_14370).
Step 6: Aminoimidazole ribotide <=> 5-Carboxyamino-1-(5-phospho-D-ribosyl)imidazole. Reaction R07404. No gene is listed for this step.
Step 7: 5-Carboxyamino-1-(5-phospho-D-ribosyl)imidazole <=> 1-(5-Phospho-D-ribosyl)-5-amino-4-imidazolecarboxylate (R07405, EC 5.4.99.18). Catalysed by 5-(carboxyamino)imidazole ribonucleotide mutase: purE (K5I23_14355).
Step 8: 1-(5-Phospho-D-ribosyl)-5-amino-4-imidazolecarboxylate <=> 1-(5'-Phosphoribosyl)-5-amino-4-(N-succinocarboxamide)-imidazole. ATP + 1-(5-Phospho-D-ribosyl)-5-amino-4-imidazolecarboxylate + L-Aspartate <=> ADP + Orthophosphate + 1-(5'-Phosphoribosyl)-5-amino-4-(N-succinocarboxamide)-imidazole (R04591, EC 6.3.2.6). Catalysed by phosphoribosylaminoimidazole-succinocarboxamide synthase: K5I23_14360.
Step 9: 1-(5'-Phosphoribosyl)-5-amino-4-(N-succinocarboxamide)-imidazole <=> 1-(5'-Phosphoribosyl)-5-amino-4-imidazolecarboxamide. 1-(5'-Phosphoribosyl)-5-amino-4-(N-succinocarboxamide)-imidazole <=> Fumarate + 1-(5'-Phosphoribosyl)-5-amino-4-imidazolecarboxamide (R04559, EC 4.3.2.2). Catalysed by adenylosuccinate lyase: purB (K5I23_16590).
Step 10: 1-(5'-Phosphoribosyl)-5-amino-4-imidazolecarboxamide <=> 1-(5'-Phosphoribosyl)-5-formamido-4-imidazolecarboxamide. 10-Formyltetrahydrofolate + 1-(5'-Phosphoribosyl)-5-amino-4-imidazolecarboxamide <=> Tetrahydrofolate + 1-(5'-Phosphoribosyl)-5-formamido-4-imidazolecarboxamide (R04560, EC 2.1.2.3). Catalysed by phosphoribosylaminoimidazolecarboxamide formyltransferase / IMP cyclohydrolase: K5I23_14385.
Step 11: 1-(5'-Phosphoribosyl)-5-formamido-4-imidazolecarboxamide <=> IMP. IMP + H2O <=> 1-(5'-Phosphoribosyl)-5-formamido-4-imidazolecarboxamide (R01127, EC 3.5.4.10). Catalysed by phosphoribosylaminoimidazolecarboxamide formyltransferase / IMP cyclohydrolase: K5I23_14385; IMP cyclohydrolase: K5I23_14380.

Citrate cycle (TCA cycle, Krebs cycle) (module M00009, partly present)
Step 1: Acetyl-CoA + Oxaloacetate <=> Citrate. Reaction R00351 (K5I23_04895, K5I23_14670), as in step 1 of module M00010.
Step 2: Citrate <=> Isocitrate. Reaction R01325 (K5I23_08250), as in step 2 of module M00010. Then: Reaction R01900 (K5I23_08250), as in step 2 of module M00010. Alternatively: Reaction R01324 (K5I23_08250), as in step 2 of module M00010.
Step 3: Isocitrate <=> 2-Oxoglutarate. Reaction R00709 (K5I23_03950), as in step 3 of module M00010.
Step 4: 2-Oxoglutarate + Enzyme N6-(lipoyl)lysine => [Dihydrolipoyllysine-residue succinyltransferase] S-succinyldihydrolipoyllysine. Reaction R00621 then R03316 or R01700. No gene is listed for this step.
Step 5: [Dihydrolipoyllysine-residue succinyltransferase] S-succinyldihydrolipoyllysine => Succinyl-CoA + Enzyme N6-(dihydrolipoyl)lysine. Reaction R02570. No gene is listed for this step.
Step 6: Enzyme N6-(dihydrolipoyl)lysine <=> Enzyme N6-(lipoyl)lysine. Reaction R07618 (lpdA), as in step 4 of module M00307.
- Alternative to steps 4-5: 2-Oxoglutarate <=> Succinyl-CoA. 2 Reduced ferredoxin + Succinyl-CoA + CO2 + 2 H+ <=> 2 Oxidized ferredoxin + 2-Oxoglutarate + CoA (R01197, EC 1.2.7.11, 1.2.7.3). Catalysed by 2-oxoglutarate/2-oxoacid ferredoxin oxidoreductase subunit alpha: K5I23_00490; 2-oxoglutarate/2-oxoacid ferredoxin oxidoreductase subunit beta: K5I23_00485; 2-oxoglutarate ferredoxin oxidoreductase subunit delta: K5I23_00495; 2-oxoglutarate ferredoxin oxidoreductase subunit gamma: K5I23_00480.
Step 7: Succinyl-CoA <=> Succinate. Reaction R00405 or R00432 or R00727 or R10343. No gene is listed for this step.
Step 8: Succinate <=> Fumarate. Quinone + Succinate <=> Hydroquinone + Fumarate (R02164, EC 1.3.5.1). Catalysed by succinate dehydrogenase flavoprotein subunit: K5I23_14590, K5I23_15515.
Step 9: Fumarate <=> (S)-Malate. (S)-Malate <=> Fumarate + H2O (R01082, EC 4.2.1.2). Catalysed by fumarate hydratase subunit alpha: K5I23_16050; fumarate hydratase subunit beta: K5I23_14770.
Step 10: (S)-Malate <=> Oxaloacetate. (S)-Malate + NAD+ <=> Oxaloacetate + NADH + H+ (R00342, EC 1.1.1.37). Catalysed by malate dehydrogenase: K5I23_14605.

Reductive pentose phosphate cycle (Calvin cycle) (module M00165, partly present)
Step 1: CO2 + D-Ribulose 1,5-bisphosphate <=> 3-Phospho-D-glycerate. Reaction R00024. No gene is listed for this step.
Step 2: 3-Phospho-D-glycerate <=> 3-Phospho-D-glyceroyl phosphate. Reaction R01512 (K5I23_06100), as in step 7 of module M00001.
Step 3: 3-Phospho-D-glyceroyl phosphate <=> D-Glyceraldehyde 3-phosphate. Reaction R01061 (gap), as in step 6 of module M00001.
Step 4: D-Glyceraldehyde 3-phosphate <=> Glycerone phosphate. Reaction R01015 (tpiA, K5I23_08720), as in step 5 of module M00001.
Step 5: D-Glyceraldehyde 3-phosphate + Glycerone phosphate <=> D-Fructose 1,6-bisphosphate. Reaction R01068 (fba), as in step 4 of module M00001.
Step 6: D-Fructose 1,6-bisphosphate <=> D-Fructose 6-phosphate. Reaction R00762 (K5I23_06485), as in step 8 of module M00003.
Step 7: D-Fructose 6-phosphate + D-Glyceraldehyde 3-phosphate <=> D-Erythrose 4-phosphate + D-Xylulose 5-phosphate (R01067, EC 2.2.1.1). Catalysed by transketolase: K5I23_01085, K5I23_01090, K5I23_04435, K5I23_04440, K5I23_05410, K5I23_05415, K5I23_12530, K5I23_12535.
Step 8: D-Erythrose 4-phosphate + Glycerone phosphate <=> Sedoheptulose 1,7-bisphosphate. Sedoheptulose 1,7-bisphosphate <=> Glycerone phosphate + D-Erythrose 4-phosphate (R01829, EC 4.1.2.13). Catalysed by fructose-bisphosphate aldolase, class II: fba.
Step 9: From the product of step 7: D-Erythrose 4-phosphate + D-Fructose 6-phosphate <=> Sedoheptulose 7-phosphate + D-Glyceraldehyde 3-phosphate. Reaction R08575. No gene is listed for this step.
Step 10: From the product of step 8: Sedoheptulose 1,7-bisphosphate <=> Sedoheptulose 7-phosphate. Reaction R01845. No gene is listed for this step.
Step 11: Sedoheptulose 7-phosphate + D-Glyceraldehyde 3-phosphate <=> D-Ribose 5-phosphate + D-Xylulose 5-phosphate (R01641, EC 2.2.1.1). Catalysed by transketolase: K5I23_01085, K5I23_01090, K5I23_04435, K5I23_04440, K5I23_05410, K5I23_05415, K5I23_12530, K5I23_12535.
Step 12: D-Ribose 5-phosphate <=> D-Ribulose 5-phosphate (R01056, EC 5.3.1.6). Catalysed by ribose 5-phosphate isomerase B: K5I23_08725, rpiB (K5I23_08975).
Step 13: From the product of step 11: D-Xylulose 5-phosphate <=> D-Ribulose 5-phosphate. D-Ribulose 5-phosphate <=> D-Xylulose 5-phosphate (R01529, EC 5.1.3.1). Catalysed by ribulose-phosphate 3-epimerase: rpe (K5I23_03325), K5I23_04780.
Step 14: D-Ribulose 5-phosphate <=> D-Ribulose 1,5-bisphosphate. Reaction R01523. No gene is listed for this step.

Lysine biosynthesis, succinyl-DAP pathway, aspartate => lysine (module M00016, partly present)
Step 1: L-Aspartate <=> 4-Phospho-L-aspartate. Reaction R00480 (K5I23_14805), as in step 1 of module M00527.
Step 2: 4-Phospho-L-aspartate <=> L-Aspartate 4-semialdehyde. Reaction R02291 (asd), as in step 2 of module M00527.
Step 3: L-Aspartate 4-semialdehyde <=> (2S,4S)-4-Hydroxy-2,3,4,5-tetrahydrodipicolinate. Reaction R10147 (dapA), as in step 3 of module M00527.
Step 4: (2S,4S)-4-Hydroxy-2,3,4,5-tetrahydrodipicolinate <=> 2,3,4,5-Tetrahydrodipicolinate. Reaction R04198 (dapB), as in step 4 of module M00527. Alternatively: Reaction R04199 (dapB), as in step 4 of module M00527.
Step 5: 2,3,4,5-Tetrahydrodipicolinate <=> N-Succinyl-2-L-amino-6-oxoheptanedioate. Reaction R04365. No gene is listed for this step.
Step 6: N-Succinyl-2-L-amino-6-oxoheptanedioate <=> N-Succinyl-LL-2,6-diaminoheptanedioate. N-Succinyl-LL-2,6-diaminoheptanedioate + 2-Oxoglutarate <=> N-Succinyl-2-L-amino-6-oxoheptanedioate + L-Glutamate (R04475, EC 2.6.1.17). Catalysed by acetylornithine/N-succinyldiaminopimelate aminotransferase: K5I23_07680.
Step 7: N-Succinyl-LL-2,6-diaminoheptanedioate <=> LL-2,6-Diaminoheptanedioate. N-Succinyl-LL-2,6-diaminoheptanedioate + H2O <=> Succinate + LL-2,6-Diaminoheptanedioate (R02734, EC 3.5.1.18). Catalysed by succinyl-diaminopimelate desuccinylase: K5I23_00640.
Step 8: LL-2,6-Diaminoheptanedioate <=> meso-2,6-Diaminoheptanedioate. Reaction R02735 (dapF), as in step 6 of module M00527.
Step 9: meso-2,6-Diaminoheptanedioate <=> L-Lysine. Reaction R00451 (lysA), as in step 7 of module M00527.

Cobalamin biosynthesis, cobyrinate a,c-diamide => cobalamin (module M00122, partly present)
Step 1: Cob(II)yrinate a,c diamide <=> Adenosyl cobyrinate a,c diamide. 2 ATP + 2 Cob(II)yrinate a,c diamide + [Reduced NADPH---hemoprotein reductase] <=> 2 Triphosphate + 2 Adenosyl cobyrinate a,c diamide + [Oxidized NADPH---hemoprotein reductase] (R12184, EC 2.5.1.17). Catalysed by cob(I)alamin adenosyltransferase: K5I23_15390.
Step 2: Adenosyl cobyrinate a,c diamide <=> Adenosyl cobyrinate hexaamide. Adenosyl cobyrinate a,c diamide + 4 L-Glutamine + 4 ATP + 4 H2O <=> Adenosyl cobyrinate hexaamide + 4 L-Glutamate + 4 Orthophosphate + 4 ADP (R05225, EC 6.3.5.10). Catalysed by adenosylcobyric acid synthase: K5I23_15385.
Step 3: Adenosyl cobyrinate hexaamide <=> Adenosyl cobinamide. ATP + Adenosyl cobyrinate hexaamide + (R)-1-Aminopropan-2-ol <=> ADP + Orthophosphate + Adenosyl cobinamide (R07302, EC 6.3.1.10). Catalysed by adenosylcobinamide-phosphate synthase: cbiB (K5I23_15375).
Step 4: Adenosyl cobinamide <=> Adenosyl cobinamide phosphate. Adenosyl cobinamide + ATP <=> Adenosyl cobinamide phosphate + ADP (R05221, EC 2.7.1.156). Catalysed by adenosylcobinamide kinase / adenosylcobinamide-phosphate guanylyltransferase: K5I23_15355. Alternatively: Adenosyl cobinamide + GTP <=> Adenosyl cobinamide phosphate + GDP (R06558, EC 2.7.1.156). Catalysed by adenosylcobinamide kinase / adenosylcobinamide-phosphate guanylyltransferase: K5I23_15355.
- Alternative to steps 3-4: Adenosyl cobyrinate hexaamide <=> Adenosyl cobinamide phosphate. Adenosyl cobyrinate hexaamide + D-1-Aminopropan-2-ol O-phosphate + ATP <=> Adenosyl cobinamide phosphate + ADP + Orthophosphate (R06529, EC 6.3.1.10). Catalysed by adenosylcobinamide-phosphate synthase: cbiB.
Step 5: Adenosyl cobinamide phosphate <=> Adenosine-GDP-cobinamide. Adenosyl cobinamide phosphate + GTP <=> Adenosine-GDP-cobinamide + Diphosphate (R05222, EC 2.7.7.62). Catalysed by adenosylcobinamide kinase / adenosylcobinamide-phosphate guanylyltransferase: K5I23_15355.
Step 6: New starting compound: Dimethylbenzimidazole <=> N1-(5-Phospho-alpha-D-ribosyl)-5,6-dimethylbenzimidazole. Nicotinate D-ribonucleotide + Dimethylbenzimidazole <=> Nicotinate + N1-(5-Phospho-alpha-D-ribosyl)-5,6-dimethylbenzimidazole + H+ (R04148, EC 2.4.2.21). Catalysed by nicotinate-nucleotide--dimethylbenzimidazole phosphoribosyltransferase: cobT (K5I23_15350).
Step 7: N1-(5-Phospho-alpha-D-ribosyl)-5,6-dimethylbenzimidazole <=> alpha-Ribazole. Reaction R04594. No gene is listed for this step.
Step 8: Adenosine-GDP-cobinamide + alpha-Ribazole <=> Cobamide coenzyme. Cobamide coenzyme + GMP <=> Adenosine-GDP-cobinamide + alpha-Ribazole (R05223, EC 2.7.8.26). Catalysed by adenosylcobinamide-GDP ribazoletransferase: K5I23_15360.

Methionine biosynthesis, aspartate => homoserine => methionine (module M00017, partly present)
Step 1: L-Aspartate <=> 4-Phospho-L-aspartate. Reaction R00480 (K5I23_14805), as in step 1 of module M00527.
Step 2: 4-Phospho-L-aspartate <=> L-Aspartate 4-semialdehyde. Reaction R02291 (asd), as in step 2 of module M00527.
Step 3: L-Aspartate 4-semialdehyde <=> L-Homoserine. Reaction R01773 (K5I23_14795), as in step 3 of module M00018. Alternatively: Reaction R01775 (K5I23_14795), as in step 3 of module M00018.
Step 4: L-Homoserine <=> O-Succinyl-L-homoserine. Succinyl-CoA + L-Homoserine <=> CoA + O-Succinyl-L-homoserine (R01777, EC 2.3.1.46). Catalysed by homoserine O-succinyltransferase/O-acetyltransferase: metA (K5I23_11370).
Step 5: O-Succinyl-L-homoserine <=> L-Cystathionine. Reaction R03260. No gene is listed for this step.
Step 6: From the product of step 3: L-Homoserine <=> O-Phospho-L-homoserine. Reaction R01771 (thrB), as in step 4 of module M00018.
Step 7: O-Phospho-L-homoserine <=> L-Cystathionine. Reaction R13363. No gene is listed for this step.
Step 8: L-Cystathionine <=> L-Homocysteine. L-Cystathionine + H2O <=> L-Homocysteine + Ammonia + Pyruvate (R01286, EC 4.4.1.13). Catalysed by cysteine-S-conjugate beta-lyase: K5I23_05145, K5I23_15760.
Step 9: L-Homocysteine <=> L-Methionine. 5-Methyltetrahydrofolate + L-Homocysteine <=> Tetrahydrofolate + L-Methionine (R00946, EC 2.1.1.13). Catalysed by 5-methyltetrahydrofolate--homocysteine methyltransferase: K5I23_09045; methionine synthase / methylenetetrahydrofolate reductase (NADH): K5I23_12100.

Cobalamin biosynthesis, aerobic, uroporphyrinogen III => precorrin 2 => cobyrinate a,c-diamide (module M00925, partly present)
Step 1: Uroporphyrinogen III <=> Precorrin 2. Reaction R03194 (cobA), as in step 1 of module M00924.
Step 2: Precorrin 2 <=> Precorrin 3A. S-Adenosyl-L-methionine + Precorrin 2 <=> S-Adenosyl-L-homocysteine + Precorrin 3A + H+ (R03948, EC 2.1.1.130). Catalysed by precorrin-2/cobalt-factor-2 C20-methyltransferase: cobI.
Step 3: Precorrin 3A <=> Precorrin 3B. Reaction R05217. No gene is listed for this step.
Step 4: Precorrin 3B <=> Precorrin 4. S-Adenosyl-L-methionine + Precorrin 3B <=> S-Adenosyl-L-homocysteine + Precorrin 4 (R05180, EC 2.1.1.131). Catalysed by precorrin-3B C17-methyltransferase / cobalt-factor III methyltransferase: cobJ.
Step 5: Precorrin 4 <=> Precorrin 5. S-Adenosyl-L-methionine + Precorrin 4 <=> S-Adenosyl-L-homocysteine + Precorrin 5 (R05181, EC 2.1.1.133). Catalysed by precorrin-4/cobalt-precorrin-4 C11-methyltransferase: cobM.
Step 6: Precorrin 5 <=> Precorrin 6X. Reaction R05219. No gene is listed for this step.
Step 7: Precorrin 6X <=> Precorrin 6Y. Precorrin 6Y + NADP+ <=> Precorrin 6X + NADPH + H+ (R05150, EC 1.3.1.54). Catalysed by precorrin-6A/cobalt-precorrin-6A reductase: cobK.
Step 8: Precorrin 6Y <=> Precorrin 8X. 2 S-Adenosyl-L-methionine + Precorrin 6Y <=> 2 S-Adenosyl-L-homocysteine + Precorrin 8X + CO2 (R05149, EC 2.1.1.132). Catalysed by precorrin-6B C5,15-methyltransferase / cobalt-precorrin-6B C5,C15-methyltransferase: cbiE.
Step 9: Precorrin 8X <=> Hydrogenobyrinate (R05177, EC 5.4.99.61). Catalysed by precorrin-8X/cobalt-precorrin-8 methylmutase: K5I23_15395.
Step 10: Hydrogenobyrinate <=> Hydrogenobyrinate a,c diamide. Hydrogenobyrinate + 2 L-Glutamine + 2 ATP + 2 H2O <=> Hydrogenobyrinate a,c diamide + 2 Orthophosphate + 2 L-Glutamate + 2 ADP (R05224, EC 6.3.5.9). Catalysed by cobyrinic acid a,c-diamide synthase: K5I23_15345.
Step 11: Hydrogenobyrinate a,c diamide <=> Cob(II)yrinate a,c diamide. Reaction R05227. No gene is listed for this step.

C5 isoprenoid biosynthesis, non-mevalonate pathway (module M00096, partly present)
Step 1: D-Glyceraldehyde 3-phosphate + Pyruvate <=> 1-Deoxy-D-xylulose 5-phosphate. Pyruvate + D-Glyceraldehyde 3-phosphate <=> 1-Deoxy-D-xylulose 5-phosphate + CO2 (R05636, EC 2.2.1.7). Catalysed by 1-deoxy-D-xylulose-5-phosphate synthase: dxs (K5I23_15190).
Step 2: 1-Deoxy-D-xylulose 5-phosphate <=> 2-C-Methyl-D-erythritol 4-phosphate. 2-C-Methyl-D-erythritol 4-phosphate + NADP+ <=> 1-Deoxy-D-xylulose 5-phosphate + NADPH + H+ (R05688, EC 1.1.1.267). Catalysed by 1-deoxy-D-xylulose-5-phosphate reductoisomerase: K5I23_15735.
Step 3: 2-C-Methyl-D-erythritol 4-phosphate <=> 4-(Cytidine 5'-diphospho)-2-C-methyl-D-erythritol. 2-C-Methyl-D-erythritol 4-phosphate + CTP <=> 4-(Cytidine 5'-diphospho)-2-C-methyl-D-erythritol + Diphosphate (R05633, EC 2.7.7.60). Catalysed by 2-C-methyl-D-erythritol 4-phosphate cytidylyltransferase: ispD (K5I23_16495).
Step 4: 4-(Cytidine 5'-diphospho)-2-C-methyl-D-erythritol <=> 2-Phospho-4-(cytidine 5'-diphospho)-2-C-methyl-D-erythritol. 4-(Cytidine 5'-diphospho)-2-C-methyl-D-erythritol + ATP <=> 2-Phospho-4-(cytidine 5'-diphospho)-2-C-methyl-D-erythritol + ADP (R05634, EC 2.7.1.148). Catalysed by 4-diphosphocytidyl-2-C-methyl-D-erythritol kinase: ispE (K5I23_12640).
Step 5: 2-Phospho-4-(cytidine 5'-diphospho)-2-C-methyl-D-erythritol <=> 2-C-Methyl-D-erythritol 2,4-cyclodiphosphate. 2-Phospho-4-(cytidine 5'-diphospho)-2-C-methyl-D-erythritol <=> 2-C-Methyl-D-erythritol 2,4-cyclodiphosphate + CMP (R05637, EC 4.6.1.12). Catalysed by 2-C-methyl-D-erythritol 2,4-cyclodiphosphate synthase: ispF (K5I23_16490).
Step 6: 2-C-Methyl-D-erythritol 2,4-cyclodiphosphate <=> 1-Hydroxy-2-methyl-2-butenyl 4-diphosphate. 2-C-Methyl-D-erythritol 2,4-cyclodiphosphate + 2 Reduced ferredoxin <=> 1-Hydroxy-2-methyl-2-butenyl 4-diphosphate + H2O + 2 Oxidized ferredoxin (R08689, EC 1.17.7.1). Catalysed by (E)-4-hydroxy-3-methylbut-2-enyl-diphosphate synthase: ispG (K5I23_15725). Alternatively: 1-Hydroxy-2-methyl-2-butenyl 4-diphosphate + H2O + Oxidized flavodoxin <=> 2-C-Methyl-D-erythritol 2,4-cyclodiphosphate + Reduced flavodoxin (R10859, EC 1.17.7.3). Catalysed by (E)-4-hydroxy-3-methylbut-2-enyl-diphosphate synthase: ispG.
Step 7: 1-Hydroxy-2-methyl-2-butenyl 4-diphosphate <=> Isopentenyl diphosphate. Reaction R05884. No gene is listed for this step.
Step 8: Isopentenyl diphosphate <=> Dimethylallyl diphosphate. Reaction R01123. No gene is listed for this step.

Shikimate pathway, phosphoenolpyruvate + erythrose-4P => chorismate (module M00022, partly present)
Step 1: Phosphoenolpyruvate + D-Erythrose 4-phosphate <=> 2-Dehydro-3-deoxy-D-arabino-heptonate 7-phosphate. Phosphoenolpyruvate + D-Erythrose 4-phosphate + H2O <=> 2-Dehydro-3-deoxy-D-arabino-heptonate 7-phosphate + Orthophosphate (R01826, EC 2.5.1.54). Catalysed by 3-deoxy-7-phosphoheptulonate synthase: aroF (K5I23_12660), aroF (K5I23_14425).
Step 2: 2-Dehydro-3-deoxy-D-arabino-heptonate 7-phosphate <=> 3-Dehydroquinate. 2-Dehydro-3-deoxy-D-arabino-heptonate 7-phosphate <=> 3-Dehydroquinate + Orthophosphate (R03083, EC 4.2.3.4). Catalysed by 3-dehydroquinate synthase: aroB (K5I23_14895).
Step 3: 3-Dehydroquinate <=> 3-Dehydroshikimate. 3-Dehydroquinate <=> 3-Dehydroshikimate + H2O (R03084, EC 4.2.1.10). Catalysed by 3-dehydroquinate dehydratase II: aroQ (K5I23_00360).
Step 4: 3-Dehydroshikimate <=> Shikimate. Reaction R02413. No gene is listed for this step.
Step 5: Shikimate <=> Shikimate 3-phosphate. ATP + Shikimate <=> ADP + Shikimate 3-phosphate (R02412, EC 2.7.1.71). Catalysed by shikimate kinase: K5I23_07750.
Step 6: Shikimate 3-phosphate <=> 5-O-(1-Carboxyvinyl)-3-phosphoshikimate. Phosphoenolpyruvate + Shikimate 3-phosphate <=> Orthophosphate + 5-O-(1-Carboxyvinyl)-3-phosphoshikimate (R03460, EC 2.5.1.19). Catalysed by 3-phosphoshikimate 1-carboxyvinyltransferase: aroA (K5I23_14890).
Step 7: 5-O-(1-Carboxyvinyl)-3-phosphoshikimate <=> Chorismate. 5-O-(1-Carboxyvinyl)-3-phosphoshikimate <=> Chorismate + Orthophosphate (R01714, EC 4.2.3.5). Catalysed by chorismate synthase: aroC (K5I23_14885).

Heme biosynthesis, plants and bacteria, glutamate => heme (module M00121, partly present)
Step 1: L-Glutamate <=> L-Glutamyl-tRNA(Glu). tRNA(Glu) + L-Glutamate + ATP <=> L-Glutamyl-tRNA(Glu) + Diphosphate + AMP (R05578, EC 6.1.1.17). Catalysed by glutamyl-tRNA synthetase: gltX (K5I23_07985).
Step 2: L-Glutamyl-tRNA(Glu) <=> (S)-4-Amino-5-oxopentanoate. L-Glutamyl-tRNA(Glu) + NADPH + H+ <=> (S)-4-Amino-5-oxopentanoate + tRNA(Glu) + NADP+ (R04109, EC 1.2.1.70). Catalysed by glutamyl-tRNA reductase: hemA (K5I23_01395).
Step 3: (S)-4-Amino-5-oxopentanoate <=> 5-Aminolevulinate. 5-Aminolevulinate <=> (S)-4-Amino-5-oxopentanoate (R02272, EC 5.4.3.8). Catalysed by glutamate-1-semialdehyde 2,1-aminomutase: hemL (K5I23_01420).
Step 4: 5-Aminolevulinate <=> Porphobilinogen. 2 5-Aminolevulinate <=> Porphobilinogen + 2 H2O (R00036, EC 4.2.1.24). Catalysed by porphobilinogen synthase: hemB (K5I23_01415).
Step 5: Porphobilinogen <=> Hydroxymethylbilane. 4 Porphobilinogen + H2O <=> Hydroxymethylbilane + 4 Ammonia (R00084, EC 2.5.1.61). Catalysed by hydroxymethylbilane synthase: hemC (K5I23_01405).
Step 6: Hydroxymethylbilane <=> Uroporphyrinogen III. Hydroxymethylbilane <=> Uroporphyrinogen III + H2O (R03165, EC 4.2.1.75). Catalysed by uroporphyrinogen III methyltransferase / synthase: cobA.
Step 7: Uroporphyrinogen III <=> Coproporphyrinogen III. Reaction R03197. No gene is listed for this step.
Step 8: Coproporphyrinogen III <=> Protoporphyrinogen IX. Reaction R03220 or R06895. No gene is listed for this step.
Step 9: Protoporphyrinogen IX <=> Protoporphyrin. Reaction R03222 or R09489 or R12605. No gene is listed for this step.
Step 10: Protoporphyrin <=> Heme. Reaction R00310. No gene is listed for this step.

Pimeloyl-ACP biosynthesis, BioC-BioH pathway, malonyl-ACP => pimeloyl-ACP (module M00572, partly present)
Step 1: Malonyl-[acyl-carrier protein] <=> Malonyl-[acp] methyl ester. Reaction R09543. No gene is listed for this step.
Step 2: Malonyl-[acp] methyl ester <=> 3-Ketoglutaryl-[acp] methyl ester. Malonyl-[acp] methyl ester + Malonyl-[acyl-carrier protein] <=> 3-Ketoglutaryl-[acp] methyl ester + CO2 + Acyl-carrier protein (R10115, EC 2.3.1.179). Catalysed by 3-oxoacyl-[acyl-carrier-protein] synthase II: fabF.
Step 3: 3-Ketoglutaryl-[acp] methyl ester <=> 3-Hydroxyglutaryl-[acp] methyl ester. 3-Ketoglutaryl-[acp] methyl ester + NADPH + H+ <=> 3-Hydroxyglutaryl-[acp] methyl ester + NADP+ (R10116, EC 1.1.1.100). Catalysed by 3-oxoacyl-[acyl-carrier protein] reductase: fabG.
Step 4: 3-Hydroxyglutaryl-[acp] methyl ester <=> Enoylglutaryl-[acp] methyl ester. 3-Hydroxyglutaryl-[acp] methyl ester <=> Enoylglutaryl-[acp] methyl ester + H2O (R10117, EC 4.2.1.59). Catalysed by 3-hydroxyacyl-[acyl-carrier-protein] dehydratase: fabZ.
Step 5: Enoylglutaryl-[acp] methyl ester <=> Glutaryl-[acp] methyl ester. Reaction R10118. No gene is listed for this step.
Step 6: Glutaryl-[acp] methyl ester <=> 3-Ketopimeloyl-[acp] methyl ester. Glutaryl-[acp] methyl ester + Malonyl-[acyl-carrier protein] <=> 3-Ketopimeloyl-[acp] methyl ester + CO2 + Acyl-carrier protein (R10119, EC 2.3.1.179). Catalysed by 3-oxoacyl-[acyl-carrier-protein] synthase II: fabF.
Step 7: 3-Ketopimeloyl-[acp] methyl ester <=> 3-Hydroxypimeloyl-[acp] methyl ester. 3-Ketopimeloyl-[acp] methyl ester + NADPH + H+ <=> 3-Hydroxypimeloyl-[acp] methyl ester + NADP+ (R10120, EC 1.1.1.100). Catalysed by 3-oxoacyl-[acyl-carrier protein] reductase: fabG.
Step 8: 3-Hydroxypimeloyl-[acp] methyl ester <=> Enoylpimeloyl-[acp] methyl ester. 3-Hydroxypimeloyl-[acp] methyl ester <=> Enoylpimeloyl-[acp] methyl ester + H2O (R10121, EC 4.2.1.59). Catalysed by 3-hydroxyacyl-[acyl-carrier-protein] dehydratase: fabZ.
Step 9: Enoylpimeloyl-[acp] methyl ester <=> Pimeloyl-[acyl-carrier protein] methyl ester. Reaction R10122. No gene is listed for this step.
Step 10: Pimeloyl-[acyl-carrier protein] methyl ester <=> Pimeloyl-[acyl-carrier protein]. Reaction R09725. No gene is listed for this step.

Adenine ribonucleotide degradation, AMP => Urate (module M00958, partly present)
Step 1: AMP <=> IMP. Reaction R00181. No gene is listed for this step.
Step 2: IMP <=> Inosine. IMP + H2O <=> Inosine + Orthophosphate (R01126, EC 3.1.3.5). Catalysed by 5'-nucleotidase / UDP-sugar diphosphatase: K5I23_01795.
Step 3: From the substrate of step 1: AMP <=> Adenosine. AMP + H2O <=> Adenosine + Orthophosphate (R00183, EC 3.1.3.5). Catalysed by 5'-nucleotidase / UDP-sugar diphosphatase: K5I23_01795.
Step 4: Adenosine <=> Inosine. Adenosine + H2O <=> Inosine + Ammonia (R01560, EC 3.5.4.4). Catalysed by adenosine deaminase: add (K5I23_12260).
Step 5: Inosine <=> Hypoxanthine. Inosine + Orthophosphate <=> Hypoxanthine + alpha-D-Ribose 1-phosphate (R01863, EC 2.4.2.1). Catalysed by purine-nucleoside phosphorylase: K5I23_00985.
Step 6: Hypoxanthine <=> Xanthine. Hypoxanthine + NAD+ + H2O <=> Xanthine + NADH + H+ (R01768, EC 1.17.1.4). Catalysed by xanthine dehydrogenase molybdenum-binding subunit: xdhA (K5I23_02960); xanthine dehydrogenase FAD-binding subunit: xdhB (K5I23_02955).
Step 7: Xanthine <=> Urate. Xanthine + NAD+ + H2O <=> Urate + NADH + H+ (R02103, EC 1.17.1.4). Catalysed by xanthine dehydrogenase molybdenum-binding subunit: xdhA; xanthine dehydrogenase FAD-binding subunit: xdhB.

Thiamine biosynthesis, prokaryotes, AIR (+ DXP/tyrosine) => TMP/TPP (module M00127, partly present)
Step 1: Sulfur-carrier protein <=> Adenylyl-[sulfur-carrier protein]. Reaction R07459. No gene is listed for this step.
